Valine, leucine and isoleucine biosynthesis in Fimbriimonas ginsengisoli Gsoil 348
Subsystem of KBase model GCF_000724625.1, a genome-scale metabolic model of Fimbriimonas ginsengisoli Gsoil 348. It holds 8 reactions and 7 genes.
The model file names no subsystems; reactions are grouped by the subsystem or pathway that their identifiers have in BiGG, VMH, KEGG or MetaCyc, so a group may be only a fragment of its pathway.

- H2O + Acetyl-CoA + 3-Methyl-2-oxobutanoate => CoA + H+ + 2-Isopropylmalate in the cytosol. acetyl-CoA:3-methyl-2-oxobutanoate C-acetyltransferase (thioester-hydrolysing, carboxymethyl-forming) (EC 2.3.3.13, 4.1.3.12), encoded by OP10G_RS20190.
- 2-Isopropylmalate <=> H2O + 2-Isopropylmaleate in the cytosol. 2-Isopropylmalate hydro-lyase (EC 4.2.1.33), encoded by OP10G_RS19190 or OP10G_RS14630 or (OP10G_RS19190 and OP10G_RS14630).
- 3-Isopropylmalate <=> H2O + 2-Isopropylmaleate in the cytosol. 3-Isopropylmalate hydro-lyase (EC 4.2.1.33), encoded by OP10G_RS19190 or OP10G_RS14630 or (OP10G_RS14630 and OP10G_RS19190).
- 2-Aceto-2-hydroxybutanoate <=> (R)-3-Hydroxy-3-methyl-2-oxopentanoate in the cytosol. (S)-2-Aceto-2-hydroxybutanoate:NADP+ oxidoreductase (isomerizing) (EC 1.1.1.86, 5.4.99.3), encoded by OP10G_RS01050.
- NADP + 2,3-Dihydroxy-3-methylvalerate <=> NADPH + H+ + (R)-3-Hydroxy-3-methyl-2-oxopentanoate in the cytosol. (R)-2,3-Dihydroxy-3-methylpentanoate:NADP+ oxidoreductase (isomerizing) (EC 1.1.1.86), encoded by OP10G_RS01050.
- NAD + 3-Isopropylmalate <=> NADH + H+ + 2-isopropyl-3-oxosuccinate in the cytosol. 3-Isopropylmalate:NAD+ oxidoreductase (EC 1.1.1.85), encoded by OP10G_RS15185.
- 2,3-Dihydroxy-3-methylvalerate => H2O + 3MOP in the cytosol. (R)-2,3-Dihydroxy-3-methylpentanoate hydro-lyase (EC 4.2.1.9), encoded by OP10G_RS01075 and OP10G_RS03985.
- NADP + 2,3-Dihydroxy-isovalerate <=> NADPH + H+ + 2-Oxo-3-hydroxyisovalerate in the cytosol. (R)-2,3-Dihydroxy-3-methylbutanoate:NADP+ oxidoreductase (isomerizing) (EC 1.1.1.86), encoded by OP10G_RS01050.